diel_maizeC4GEM_model (LucianaMartins26/DielModels): Reactions with no subsystem (part 1 of 11)
Organism: an organism or community that the file does not name
2269 reactions.

1. lumazine-binding family protein
   2 6,7-Dimethyl-8-(1-D-ribityl)lumazine Day ⇌ Riboflavin Day + 4-(1-D-Ribitylamino)-5-amino-2,6-dihydroxypyrimidine Day  (cytosol  Day)

2. purple acid phosphatase, putative
   FMN Day + H2O_c Day ⇌ Riboflavin Day + Orthophosphate_c Day  (cytosol  Day)

3. apyrase (APY1)
   ATP_c Day + H2O_c Day ⇌ ADP_c Day + Orthophosphate_c Day  (cytosol  Day)

4. adenylate kinase -related protein
   ATP_c Day + AMP_c Day ⇌ 2 ADP_c Day  (cytosol  Day)

5. dephospho-CoA kinase family
   ATP_c Day + Dephospho-CoA Day ⇌ ADP_c Day + CoA_c Day  (cytosol  Day)

6. nucleoside diphosphate kinase 1 (NDK1)
   ATP_c Day + UDP Day ⇌ ADP_c Day + UTP Day  (cytosol  Day)

7. pfkB type carbohydrate kinase protein family
   ATP_c Day + Pyridoxal Day ⇌ ADP_c Day + Pyridoxal phosphate Day  (cytosol  Day)

8. adenosine kinase 1 (ADK1) / adenosine 5'-phosphotransferase 1
   ATP_c Day + Adenosine Day ⇌ ADP_c Day + AMP_c Day  (cytosol  Day)

9. bis(5'-adenosyl)-triphosphatase-related; also similar to fragile histidine triad
   P1,P3-Bis(5'-adenosyl) triphosphate Day + H2O_c Day ⇌ ADP_c Day + AMP_c Day  (cytosol  Day)

10. pyruvate kinase, putative
   ADP_c Day + Phosphoenolpyruvate_c Day ⇌ ATP_c Day + Pyruvate_c Day  (cytosol  Day)

11. S-adenosylmethionine synthetase 1 (SAM1)
   ATP_c Day + L-Methionine Day + H2O_c Day ⇌ Orthophosphate_c Day + Pyrophosphate_c Day + S-Adenosyl-L-methionine Day  (cytosol  Day)

12. acid phosphatase survival protein SurE, putative
   AMP_c Day + H2O_c Day ⇌ Adenosine Day + Orthophosphate_c Day  (cytosol  Day)

13. adenosylhomocysteinase, putative / S-adenosyl-L-homocysteine hydrolase, putative / AdoHcyase, putative
   S-Adenosyl-L-homocysteine Day + H2O_c Day ⇌ Adenosine Day + L-Homocysteine Day  (cytosol  Day)

14. adenosine/AMP deaminase family protein
   Adenosine Day + H2O_c Day ⇌ Inosine Day + NH3_c Day  (cytosol  Day)

15. acid phosphatase survival protein SurE, putative
   IMP Day + H2O_c Day ⇌ Inosine Day + Orthophosphate_c Day  (cytosol  Day)

16. 5-oxoprolinase -related protein
   ATP_c Day + 5-Oxoproline Day + 2 H2O_c Day ⇌ ADP_c Day + Orthophosphate_c Day + L-Glutamate_c Day  (cytosol  Day)

17. delta 1-pyrroline-5-carboxylate synthetase A / P5CS A (P5CS1)
   ATP_c Day + L-Glutamate_c Day ⇌ ADP_c Day + L-Glutamyl 5-phosphate Day  (cytosol  Day)

18. glutamine synthetase, putative, cytosolic
   ATP_c Day + L-Glutamate_c Day + NH3_c Day ⇌ ADP_c Day + Orthophosphate_c Day + L-Glutamine_c Day  (cytosol  Day)

19. nucleoside diphosphate kinase 1 (NDK1)
   ATP_c Day + GDP Day ⇌ ADP_c Day + GTP Day  (cytosol  Day)

20. guanylate kinase, putative
   ATP_c Day + GMP Day ⇌ ADP_c Day + GDP Day  (cytosol  Day)

21. phosphoenolpyruvate carboxykinase [ATP], putative / PEP carboxykinase, putative / PEPCK, putative
   ATP_c Day + Oxaloacetate_c Day ⇌ ADP_c Day + Phosphoenolpyruvate_c Day + CO2_c Day  (cytosol  Day)

22. ATP-citrate synthase, putative / ATP-citrate (pro-S-)-lyase, putative / citrate cleavage enzyme, putative
   ATP_c Day + Citrate_c Day + CoA_c Day ⇌ ADP_c Day + Orthophosphate_c Day + Acetyl-CoA Day + Oxaloacetate_c Day  (cytosol  Day)

23. bifunctional aspartate kinase/homoserine dehydrogenase / AK-HSDH
   ATP_c Day + L-Aspartate_c Day ⇌ ADP_c Day + 4-Phospho-L-aspartate Day  (cytosol  Day)

24. semialdehyde dehydrogenase family protein
   L-Aspartate 4-semialdehyde Day + Orthophosphate_c Day + NADP+ Day ⇌ 4-Phospho-L-aspartate Day + NADPH Day + H+_c Day  (cytosol  Day)

25. monodehydroascorbate reductase, putative (mitochondrial)
   NAD+ Day + 2 Ascorbate_c Day ⇌ NADH Day + 2 Monodehydroascorbate_c Day + H+_c Day  (cytosol  Day)

26. NADH-cytochrome b5 reductase
   NADH Day + 2 Ferricytochrome b5 Day + H+_c Day ⇌ NAD+ Day + 2 Ferrocytochrome b5 Day  (cytosol  Day)

27. glutamate dehydrogenase, putative
   L-Glutamate_c Day + NAD+ Day + H2O_c Day ⇌ 2-Oxoglutarate_c Day + NH3_c Day + NADH Day + H+_c Day  (cytosol  Day)

28. glutamate synthase [NADH], chloroplast, putative
   L-Glutamine_c Day + 2-Oxoglutarate_c Day + NADPH Day + H+_c Day ⇌ 2 L-Glutamate_c Day + NADP+ Day  (cytosol  Day)

29. carbon-nitrogen hydrolase family protein
   ATP_c Day + Deamino-NAD+ Day + L-Glutamine_c Day + H2O_c Day ⇌ AMP_c Day + Pyrophosphate_c Day + NAD+ Day + L-Glutamate_c Day  (cytosol  Day)

30. AMP deaminase, putative / myoadenylate deaminase, putative
   AMP_c Day + H2O_c Day ⇌ IMP Day + NH3_c Day  (cytosol  Day)

31. inosine-5'-monophosphate dehydrogenase, putative
   IMP Day + NAD+ Day + H2O_c Day ⇌ Xanthosine 5'-phosphate Day + NADH Day + H+_c Day  (cytosol  Day)

32. glutathione reductase, putative
   NADP+ Day + 2 Glutathione Day ⇌ Oxidized glutathione Day + NADPH Day + H+_c Day  (cytosol  Day)

33. CARBONIC ANHYDRASE 2
   H2O_c Day + CO2_c Day ⇌ H+_c Day + HCO3- Day  (cytosol  Day)

34. carbamoyl-phosphate synthase family protein
   2 ATP_c Day + L-Glutamine_c Day + HCO3- Day + H2O_c Day ⇌ 2 ADP_c Day + Orthophosphate_c Day + L-Glutamate_c Day + Carbamoyl phosphate Day  (cytosol  Day)

35. glutathione synthetase (GSH2)
   ATP_c Day + gamma-L-Glutamyl-L-cysteine Day + Glycine_c Day ⇌ ADP_c Day + Orthophosphate_c Day + Glutathione Day  (cytosol  Day)

36. adenylylsulfate kinase 1 (AKN1)
   ATP_c Day + Adenylylsulfate Day ⇌ ADP_c Day + 3'-Phosphoadenylyl sulfate Day  (cytosol  Day)

37. 3(2),5-bisphosphate nucleotidase
   3'-Phosphoadenylyl sulfate Day + H2O_c Day ⇌ Adenylylsulfate Day + Orthophosphate_c Day  (cytosol  Day)

38. sulfate adenylyltransferase 3 / ATP-sulfurylase 3 (APS3)
   ATP_c Day + Sulfate_c Day ⇌ Pyrophosphate_c Day + Adenylylsulfate Day  (cytosol  Day)

39. adenine phosphoribosyltransferase 1 (APT1)
   AMP_c Day + Pyrophosphate_c Day ⇌ Adenine Day + 5-Phospho-alpha-D-ribose 1-diphosphate Day  (cytosol  Day)

40. uracil phosphoribosyltransferase, putative / UMP pyrophosphorylase, putative / UPRTase, putative
   UMP Day + Pyrophosphate_c Day ⇌ Uracil Day + 5-Phospho-alpha-D-ribose 1-diphosphate Day  (cytosol  Day)

41. ribose-phosphate pyrophosphokinase 2 / phosphoribosyl diphosphate synthetase 2 (PRS2)
   ATP_c Day + D-Ribose 5-phosphate Day ⇌ AMP_c Day + 5-Phospho-alpha-D-ribose 1-diphosphate Day  (cytosol  Day)

42. amidophosphoribosyltransferase / glutamine phosphoribosylpyrophosphate amidotransferase / phosphoribosyldiphosphate 5-amidotransferase
   L-Glutamine_c Day + 5-Phospho-alpha-D-ribose 1-diphosphate Day + H2O_c Day ⇌ 5-Phosphoribosylamine Day + Pyrophosphate_c Day + L-Glutamate_c Day  (cytosol  Day)

43. phosphoribosylamine--glycine ligase (PUR2)
   ATP_c Day + 5-Phosphoribosylamine Day + Glycine_c Day ⇌ ADP_c Day + Orthophosphate_c Day + 5'-Phosphoribosylglycinamide Day  (cytosol  Day)

44. phosphoribosylglycinamide formyltransferase
   5'-Phosphoribosylglycinamide Day + 5,10-Methenyltetrahydrofolate Day + H2O_c Day ⇌ 5'-Phosphoribosyl-N-formylglycinamide Day + Tetrahydrofolate Day  (cytosol  Day)

45. AIR synthase-related family protein
   ATP_c Day + 5'-Phosphoribosyl-N-formylglycinamide Day + L-Glutamine_c Day + H2O_c Day ⇌ ADP_c Day + Orthophosphate_c Day + 2-(Formamido)-N1-(5'-phosphoribosyl)acetamidine Day + L-Glutamate_c Day  (cytosol  Day)

46. phosphoribosylformylglycinamidine cyclo-ligase, chloroplast / phosphoribosyl-aminoimidazole synthetase / AIR synthase (PUR5)
   ATP_c Day + 2-(Formamido)-N1-(5'-phosphoribosyl)acetamidine Day ⇌ ADP_c Day + Orthophosphate_c Day + Aminoimidazole ribotide Day  (cytosol  Day)

47. riboflavin kinase/FAD synthetase family protein
   ATP_c Day + Riboflavin Day ⇌ ADP_c Day + FMN Day  (cytosol  Day)

48. nucleoside diphosphate kinase 1 (NDK1)
   ATP_c Day + CDP Day ⇌ ADP_c Day + CTP Day  (cytosol  Day)

49. CTP synthase, putative / UTP--ammonia ligase, putative
   ATP_c Day + UTP Day + NH3_c Day ⇌ ADP_c Day + Orthophosphate_c Day + CTP Day  (cytosol  Day)

50. CTP synthase, putative / UTP--ammonia ligase, putative
   ATP_c Day + UTP Day + L-Glutamine_c Day + H2O_c Day ⇌ ADP_c Day + Orthophosphate_c Day + CTP Day + L-Glutamate_c Day  (cytosol  Day)

51. thiamin pyrophosphokinase, putative
   ATP_c Day + Thiamin diphosphate_c Day ⇌ ADP_c Day + Thiamin triphosphate Day  (cytosol  Day)

52. nucleoside diphosphate kinase 1 (NDK1)
   ATP_c Day + IDP Day ⇌ ADP_c Day + ITP Day  (cytosol  Day)

53. acetyl-CoA carboxylase 1 (ACC1)
   ATP_c Day + Acetyl-CoA Day + HCO3- Day ⇌ ADP_c Day + Orthophosphate_c Day + Malonyl-CoA Day  (cytosol  Day)

54. glycerol kinase, putative
   ATP_c Day + Glycerol Day ⇌ ADP_c Day + sn-Glycerol 3-phosphate Day  (cytosol  Day)

55. pfkB-type carbohydrate kinase family protein
   ATP_c Day + D-Fructose Day ⇌ ADP_c Day + beta-D-Fructose 6-phosphate Day  (cytosol  Day)

56. glutamate-cysteine ligase / gamma-glutamylcysteine synthetase (GSH1)
   ATP_c Day + L-Glutamate_c Day + L-Cysteine Day ⇌ ADP_c Day + Orthophosphate_c Day + gamma-L-Glutamyl-L-cysteine Day  (cytosol  Day)

57. folylpolyglutamate synthase (fpgs2)
   ATP_c Day + Tetrahydrofolate Day + L-Glutamate_c Day ⇌ ADP_c Day + Orthophosphate_c Day + Tetrahydrofolyl-[Glu](2) Day  (cytosol  Day)

58. formate--tetrahydrofolate ligase / 10-formyltetrahydrofolate synthetase (THFS)
   Tetrahydrofolate Day + Formate Day + ATP_c Day ⇌ ADP_c Day + Orthophosphate_c Day + 10-Formyltetrahydrofolate Day  (cytosol  Day)

59. formyltetrahydrofolate deformylase, putative
   10-Formyltetrahydrofolate Day + H2O_c Day ⇌ Formate Day + Tetrahydrofolate Day  (cytosol  Day)

60. riboflavin biosynthesis protein, putative
   GTP Day + 3 H2O_c Day ⇌ Formate Day + 2,5-Diamino-6-hydroxy-4-(5'-phosphoribosylamino)pyrimidine Day + Pyrophosphate_c Day  (cytosol  Day)

61. cytidine/deoxycytidylate deaminase family protein
   2,5-Diamino-6-hydroxy-4-(5'-phosphoribosylamino)pyrimidine Day + H2O_c Day ⇌ 5-Amino-6-(5'-phosphoribosylamino)uracil Day + NH3_c Day  (cytosol  Day)

62. cytidine/deoxycytidylate deaminase family protein
   5-Amino-6-(5'-phosphoribosylamino)uracil Day + NADPH Day + H+_c Day ⇌ 5-Amino-6-(5'-phosphoribitylamino)uracil Day + NADP+ Day  (cytosol  Day)

63. aldehyde dehydrogenase (ALDH2)
   Acetaldehyde Day + NADP+ Day + H2O_c Day ⇌ Acetate_c Day + NADPH Day + H+_c Day  (cytosol  Day)

64. acetyl-CoA synthetase (acetate-CoA ligase), putative
   ATP_c Day + Acetate_c Day + CoA_c Day ⇌ AMP_c Day + Pyrophosphate_c Day + Acetyl-CoA Day  (cytosol  Day)

65. acetyl-CoA synthetase (acetate-CoA ligase), putative
   Acetyl adenylate Day + CoA_c Day ⇌ AMP_c Day + Acetyl-CoA Day  (cytosol  Day)

66. RelA/SpoT protein, putative (RSH1)
   ATP_c Day + GTP Day ⇌ AMP_c Day + Guanosine 3'-diphosphate 5'-triphosphate Day  (cytosol  Day)

67. asparagine synthetase 1 [glutamine-hydrolyzing] / glutamine-dependent asparagine synthetase 1 (ASN1)
   ATP_c Day + L-Aspartate_c Day + L-Glutamine_c Day + H2O_c Day ⇌ AMP_c Day + Pyrophosphate_c Day + L-Asparagine Day + L-Glutamate_c Day  (cytosol  Day)

68. thiamin pyrophosphokinase, putative
   ATP_c Day + Thiamin Day ⇌ AMP_c Day + Thiamin diphosphate_c Day  (cytosol  Day)

69. acetyl-CoA synthetase (acetate-CoA ligase), putative
   Propinol adenylate Day + CoA_c Day ⇌ AMP_c Day + Propanoyl-CoA Day  (cytosol  Day)

70. adenylosuccinate lyase, putative / adenylosuccinase, putative
   N6-(1,2-Dicarboxyethyl)-AMP Day ⇌ Fumarate Day + AMP_c Day  (cytosol  Day)

71. GMP synthase [glutamine-hydrolyzing], putative / glutamine amidotransferase, putative
   ATP_c Day + Xanthosine 5'-phosphate Day + NH3_c Day ⇌ AMP_c Day + Pyrophosphate_c Day + GMP Day  (cytosol  Day)

72. GMP synthase [glutamine-hydrolyzing], putative / glutamine amidotransferase, putative
   ATP_c Day + Xanthosine 5'-phosphate Day + L-Glutamine_c Day + H2O_c Day ⇌ AMP_c Day + Pyrophosphate_c Day + GMP Day + L-Glutamate_c Day  (cytosol  Day)

73. 4-coumarate--CoA ligase 1 / 4-coumaroyl-CoA synthase 1 (4CL1)
   ATP_c Day + 4-Coumarate Day + CoA_c Day ⇌ AMP_c Day + Pyrophosphate_c Day + p-Coumaroyl-CoA Day  (cytosol  Day)

74. 4-coumarate--CoA ligase 1 / 4-coumaroyl-CoA synthase 1 (4CL1)
   ATP_c Day + 3,4-Dihydroxy-trans-cinnamate Day + CoA_c Day ⇌ AMP_c Day + Pyrophosphate_c Day + Caffeoyl-CoA Day  (cytosol  Day)

75. arginosuccinate synthase family
   ATP_c Day + L-Citrulline_c Day + L-Aspartate_c Day ⇌ AMP_c Day + Pyrophosphate_c Day + N-(L-Arginino)succinate Day  (cytosol  Day)

76. 4-coumarate--CoA ligase 1 / 4-coumaroyl-CoA synthase 1 (4CL1)
   ATP_c Day + Ferulate Day + CoA_c Day ⇌ AMP_c Day + Pyrophosphate_c Day + Feruloyl-CoA Day  (cytosol  Day)

77. 4-coumarate--CoA ligase 1 / 4-coumaroyl-CoA synthase 1 (4CL1)
   ATP_c Day + Sinapate Day + CoA_c Day ⇌ AMP_c Day + Pyrophosphate_c Day + Sinapoyl-CoA Day  (cytosol  Day)

78. 4-coumarate--CoA ligase 1 / 4-coumaroyl-CoA synthase 1 (4CL1)
   ATP_c Day + trans-Cinnamate Day + CoA_c Day ⇌ AMP_c Day + Pyrophosphate_c Day + Cinnamoyl-CoA Day  (cytosol  Day)

79. pantoate-beta-alanine ligase
   ATP_c Day + (R)-Pantoate Day + beta-Alanine Day ⇌ AMP_c Day + Pyrophosphate_c Day + Pantothenate Day  (cytosol  Day)

80. tRNA synthetase class I (W and Y) family protein
   ATP_c Day + L-Tyrosine Day + tRNA(Tyr) Day ⇌ AMP_c Day + Pyrophosphate_c Day + L-Tyrosyl-tRNA(Tyr) Day  (cytosol  Day)

81. aminoacyl-tRNA synthetase family protein
   ATP_c Day + L-Alanine_c Day + tRNA(Ala) Day ⇌ AMP_c Day + Pyrophosphate_c Day + L-Alanyl-tRNA Day  (cytosol  Day)

82. arginyl-tRNA synthetase, putative / arginine--tRNA ligase, putative
   ATP_c Day + L-Arginine Day + tRNA(Arg) Day ⇌ AMP_c Day + Pyrophosphate_c Day + L-Arginyl-tRNA(Arg) Day  (cytosol  Day)

83. aspartyl-tRNA synthetase, putative / aspartate--tRNA ligase, putative
   ATP_c Day + L-Aspartate_c Day + tRNA(Asn) Day ⇌ AMP_c Day + Pyrophosphate_c Day + L-Aspartyl-tRNA(Asn) Day  (cytosol  Day)

84. asparaginyl-tRNA synthetase, cytoplasmic, putative / asparagine-tRNA ligase, putative
   ATP_c Day + L-Asparagine Day + tRNA(Asn) Day ⇌ AMP_c Day + Pyrophosphate_c Day + L-Asparaginyl-tRNA(Asn) Day  (cytosol  Day)

85. tRNA synthetase class I (C) family protein
   ATP_c Day + L-Cysteine Day + tRNA(Cys) Day ⇌ AMP_c Day + Pyrophosphate_c Day + L-Cysteinyl-tRNA(Cys) Day  (cytosol  Day)

86. glutamate-tRNA ligase (glutamyl-tRNA synthetase) (GluRS), putative
   ATP_c Day + L-Glutamate_c Day + tRNA(Gln) Day ⇌ AMP_c Day + Pyrophosphate_c Day + L-Glutamyl-tRNA(Gln) Day  (cytosol  Day)

87. glutamine-tRNA ligase, putative / glutaminyl-tRNA synthetase, putative / GlnRS, putative
   ATP_c Day + L-Glutamine_c Day + tRNA(Gln) Day ⇌ AMP_c Day + Pyrophosphate_c Day + Glutaminyl-tRNA Day  (cytosol  Day)

88. tRNA synthetase class II (G, H, P and S) family protein
   ATP_c Day + Glycine_c Day + tRNA(Gly) Day ⇌ AMP_c Day + Pyrophosphate_c Day + Glycyl-tRNA(Gly) Day  (cytosol  Day)

89. histidyl-tRNA synthetase, putative / histidine--tRNA ligase, putative
   ATP_c Day + L-Histidine Day + tRNA(His) Day ⇌ AMP_c Day + Pyrophosphate_c Day + L-Histidyl-tRNA(His) Day  (cytosol  Day)

90. isoleucyl-tRNA synthetase, putative / isoleucine--tRNA ligase, putative
   ATP_c Day + L-Isoleucine Day + tRNA(Ile) Day ⇌ AMP_c Day + Pyrophosphate_c Day + L-Isoleucyl-tRNA(Ile) Day  (cytosol  Day)

91. tRNA synthetase class I (I, L, M and V) family protein
   ATP_c Day + L-Leucine Day + tRNA(Leu) Day ⇌ AMP_c Day + Pyrophosphate_c Day + L-Leucyl-tRNA Day  (cytosol  Day)

92. lysyl-tRNA synthetase, putative / lysine--tRNA ligase, putative
   ATP_c Day + L-Lysine Day + tRNA(Lys) Day ⇌ AMP_c Day + Pyrophosphate_c Day + L-Lysyl-tRNA Day  (cytosol  Day)

93. methionyl-tRNA synthetase / methionine--tRNA ligase / MetRS (cpMetRS)
   ATP_c Day + L-Methionine Day + tRNA(Met) Day ⇌ AMP_c Day + Pyrophosphate_c Day + L-Methionyl-tRNA Day  (cytosol  Day)

94. tRNA synthetase beta subunit family protein
   ATP_c Day + L-Phenylalanine Day + tRNA(Phe) Day ⇌ AMP_c Day + Pyrophosphate_c Day + L-Phenylalanyl-tRNA(Phe) Day  (cytosol  Day)

95. tRNA synthetase class II (G, H, P and S) family protein
   ATP_c Day + L-Proline Day + tRNA(Pro) Day ⇌ AMP_c Day + Pyrophosphate_c Day + L-Prolyl-tRNA(Pro) Day  (cytosol  Day)

96. seryl-tRNA synthetase, putative / serine--tRNA ligase, putative
   ATP_c Day + L-Serine_c Day + tRNA(Ser) Day ⇌ AMP_c Day + Pyrophosphate_c Day + L-Seryl-tRNA(Ser) Day  (cytosol  Day)

97. threonyl-tRNA synthetase
   ATP_c Day + L-Threonine Day + tRNA(Thr) Day ⇌ AMP_c Day + Pyrophosphate_c Day + L-Threonyl-tRNA(Thr) Day  (cytosol  Day)

98. tRNA synthetase class I (W and Y) family protein
   ATP_c Day + L-Tryptophan Day + tRNA(Trp) Day ⇌ AMP_c Day + Pyrophosphate_c Day + L-Tryptophanyl-tRNA(Trp) Day  (cytosol  Day)

99. valyl-tRNA synthetase / valine--tRNA ligase (VALRS)
   ATP_c Day + L-Valine Day + tRNA(Val) Day ⇌ AMP_c Day + Pyrophosphate_c Day + L-Valyl-tRNA(Val) Day  (cytosol  Day)

100. methionyl-tRNA synthetase / methionine--tRNA ligase / MetRS (cpMetRS)
   ATP_c Day + Selenomethionine Day + tRNA(Met) Day ⇌ AMP_c Day + Pyrophosphate_c Day + Selenomethionyl-tRNA(Met) Day  (cytosol  Day)

101. aspartyl-tRNA synthetase, putative / aspartate--tRNA ligase, putative
   tRNA(Asp) Day + L-Aspartate_c Day + ATP_c Day ⇌ L-Aspartyl-tRNA(Asp) Day + Pyrophosphate_c Day + AMP_c Day  (cytosol  Day)

102. glutamate-tRNA ligase (glutamyl-tRNA synthetase) (GluRS), putative
   tRNA(Glu) Day + L-Glutamate_c Day + ATP_c Day ⇌ L-Glutamyl-tRNA(Glu) Day + Pyrophosphate_c Day + AMP_c Day  (cytosol  Day)

103. ADP-sugar diphosphatase
   ADP-glucose Day + H2O_c Day ⇌ AMP_c Day + D-Glucose 1-phosphate Day  (cytosol  Day)

104. UDP-glucose pyrophosphorylase
   UTP Day + D-Glucose 1-phosphate Day ⇌ Pyrophosphate_c Day + UDP-glucose Day  (cytosol  Day)

105. UTP--glucose-1-phosphate uridylyltransferase family protein
   UTP Day + N-Acetyl-D-glucosamine 1-phosphate Day ⇌ Pyrophosphate_c Day + UDP-N-acetyl-D-glucosamine Day  (cytosol  Day)

106. galactose-1-phosphate uridyl transferase-related protein
   UTP Day + alpha-D-Galactose 1-phosphate Day ⇌ Pyrophosphate_c Day + UDP-D-galactose Day  (cytosol  Day)

107. farnesyl-diphosphate farnesyltransferase 1 / squalene synthase 1 (SQS1)
   2 trans,trans-Farnesyl diphosphate Day ⇌ Pyrophosphate_c Day + Presqualene diphosphate Day + H+_c Day  (cytosol  Day)

108. UDP-glucose 6-dehydrogenase, putative
   UDP-glucose Day + H2O_c Day + 2 NAD+ Day ⇌ UDP-glucuronate Day + 2 NADH Day + H+_c Day  (cytosol  Day)

109. ferrochelatase II
   Protoporphyrin Day + Fe2+ Day ⇌ Heme Day + 2 H+_c Day  (cytosol  Day)

110. malate dehydrogenase, cytosolic, putative
   (S)-Malate_c Day + NAD+ Day ⇌ Oxaloacetate_c Day + NADH Day + H+_c Day  (cytosol  Day)

111. alcohol dehydrogenase, putative
   Primary alcohol Day + NAD+ Day ⇌ Aldehyde Day + NADH Day + H+_c Day  (cytosol  Day)

112. aldehyde dehydrogenase, mitochondrial (ALDH3)
   Fatty acid Day + NADH Day ⇌ Aldehyde Day + NAD+ Day + H2O_c Day  (cytosol  Day)

113. (R)-mandelonitrile lyase, putative / (R)-oxynitrilase, putative
   Cyanohydrin Day ⇌ Cyanide Day + Aldehyde Day  (cytosol  Day)

114. (R)-mandelonitrile lyase, putative / (R)-oxynitrilase, putative
   Cyanohydrin Day ⇌ Ketone Day + Cyanide Day  (cytosol  Day)

115. glycosyl hydrolase family protein 37 / trehalase, putative
   alpha,alpha-Trehalose Day + H2O_c Day ⇌ 2 D-Glucose Day  (cytosol  Day)

116. glycosyl hydrolase family 17 protein
   H2O_c Day ⇌ D-Glucose Day  (cytosol  Day)

117. alpha-xylosidase, putative
   Sucrose_c Day + H2O_c Day ⇌ D-Fructose Day + D-Glucose Day  (cytosol  Day)

118. sucrose synthase, putative / sucrose-UDP glucosyltransferase, putative
   UDP-glucose Day + D-Fructose Day ⇌ UDP Day + Sucrose_c Day  (cytosol  Day)

119. beta-fructosidase (BFRUCT4) / beta-fructofuranosidase / invertase, vacuolar
   Sucrose_c Day + H2O_c Day ⇌ beta-D-Fructose Day + alpha-D-Glucose_c Day  (cytosol  Day)

120. glycosyl hydrolase family 31, located in endomembrane system
   Maltose_c Day + H2O_c Day ⇌ 2 alpha-D-Glucose_c Day  (cytosol  Day)

121. aldose 1-epimerase family protein
   alpha-D-Glucose_c Day ⇌ beta-D-Glucose Day  (cytosol  Day)

122. glycosyl hydrolase family 3 protein
   Cellobiose Day + H2O_c Day ⇌ 2 beta-D-Glucose Day  (cytosol  Day)

123. hexokinase, putative
   ATP_c Day + beta-D-Glucose Day ⇌ ADP_c Day + beta-D-Glucose 6-phosphate Day  (cytosol  Day)

124. pfkB-type carbohydrate kinase family protein
   ATP_c Day + D-Ribose Day ⇌ ADP_c Day + D-Ribose 5-phosphate Day  (cytosol  Day)

125. galactokinase (GAL1)
   ATP_c Day + D-Galactose Day ⇌ ADP_c Day + alpha-D-Galactose 1-phosphate Day  (cytosol  Day)

126. mevalonate diphosphate decarboxylase (MVD1)
   ATP_c Day + (R)-5-Diphosphomevalonate Day ⇌ ADP_c Day + Orthophosphate_c Day + Isopentenyl diphosphate Day + CO2_c Day  (cytosol  Day)

127. nucleoside diphosphate kinase 1 (NDK1)
   ATP_c Day + dADP Day ⇌ ADP_c Day + dATP Day  (cytosol  Day)

128. hexokinase, putative
   ATP_c Day + D-Mannose Day ⇌ ADP_c Day + D-Mannose 6-phosphate Day  (cytosol  Day)

129. putative ceramide kinase
   ADP_c Day + Ceramide 1-phosphate Day ⇌ ATP_c Day + N-Acylsphingosine Day  (cytosol  Day)

130. glucose-1-phosphate adenylyltransferase, putative / ADP-glucose pyrophosphorylase, putative (APS2)
   ATP_c Day + D-Glucose 1-phosphate Day ⇌ Pyrophosphate_c Day + ADP-glucose Day  (cytosol  Day)

131. anthranilate phosphoribosyltransferase
   N-(5-Phospho-D-ribosyl)anthranilate Day + Pyrophosphate_c Day ⇌ Anthranilate Day + 5-Phospho-alpha-D-ribose 1-diphosphate Day  (cytosol  Day)

132. phosphoribosyltransferase family protein
   IMP Day + Pyrophosphate_c Day ⇌ Hypoxanthine Day + 5-Phospho-alpha-D-ribose 1-diphosphate Day  (cytosol  Day)

133. adenine phosphoribosyltransferase 1 (APT1)
   GMP Day + Pyrophosphate_c Day ⇌ Guanine Day + 5-Phospho-alpha-D-ribose 1-diphosphate Day  (cytosol  Day)

134. uridine 5'-monophosphate synthase / UMP synthase (PYRE-F) (UMPS)
   Orotidine 5'-phosphate Day + Pyrophosphate_c Day ⇌ Orotate Day + 5-Phospho-alpha-D-ribose 1-diphosphate Day  (cytosol  Day)

135. phosphoribosyltransferase family protein
   Xanthosine 5'-phosphate Day + Pyrophosphate_c Day ⇌ Xanthine Day + 5-Phospho-alpha-D-ribose 1-diphosphate Day  (cytosol  Day)

136. quinolinate phosphoribosyl transferase family protein
   Pyridine-2,3-dicarboxylate Day + 5-Phospho-alpha-D-ribose 1-diphosphate Day ⇌ Nicotinate D-ribonucleotide Day + Pyrophosphate_c Day + CO2_c Day  (cytosol  Day)

137. acetolactate synthase, chloroplast / acetohydroxy-acid synthase (ALS)
   2 Pyruvate_c Day ⇌ 2-Acetolactate Day + CO2_c Day  (cytosol  Day)

138. acetolactate synthase, chloroplast / acetohydroxy-acid synthase (ALS)
   2-(alpha-Hydroxyethyl)thiamine diphosphate Day + Pyruvate_c Day ⇌ 2-Acetolactate Day + Thiamin diphosphate_c Day  (cytosol  Day)

139. ketol-acid reductoisomerase
   2-Acetolactate Day + NADPH Day + H+_c Day ⇌ 2,3-Dihydroxy-3-methylbutanoate Day + NADP+ Day  (cytosol  Day)

140. dehydratase family
   2,3-Dihydroxy-3-methylbutanoate Day ⇌ 3-Methyl-2-oxobutanoic acid Day + H2O_c Day  (cytosol  Day)

141. 2-isopropylmalate synthase, putative
   Acetyl-CoA Day + 3-Methyl-2-oxobutanoic acid Day + H2O_c Day ⇌ (2S)-2-Isopropylmalate Day + CoA_c Day  (cytosol  Day)

142. acetyl-CoA C-acyltransferase, putative / 3-ketoacyl-CoA thiolase, putative
   2 Acetyl-CoA Day ⇌ CoA_c Day + Acetoacetyl-CoA Day  (cytosol  Day)

143. 3-hydroxybutyryl-CoA dehydrogenase, putative
   (S)-3-Hydroxybutanoyl-CoA Day + NADP+ Day ⇌ Acetoacetyl-CoA Day + NADPH Day + H+_c Day  (cytosol  Day)

144. hydroxymethylglutaryl-CoA synthase / HMG-CoA synthase / 3-hydroxy-3-methylglutaryl coenzyme A synthase
   (S)-3-Hydroxy-3-methylglutaryl-CoA Day + CoA_c Day ⇌ Acetyl-CoA Day + H2O_c Day + Acetoacetyl-CoA Day  (cytosol  Day)

145. malonyl-CoA decarboxylase family protein
   Malonyl-CoA Day ⇌ Acetyl-CoA Day + CO2_c Day  (cytosol  Day)

146. arginine biosynthesis protein ArgJ family
   Acetyl-CoA Day + L-Glutamate_c Day ⇌ CoA_c Day + N-Acetyl-L-glutamate Day  (cytosol  Day)

147. serine O-acetyltransferase, putative
   L-Serine_c Day + Acetyl-CoA Day ⇌ O-Acetyl-L-serine Day + CoA_c Day  (cytosol  Day)

148. methylmalonate-semialdehyde dehydrogenase, putative
   3-Oxopropanoate Day + CoA_c Day + NAD+ Day ⇌ Acetyl-CoA Day + CO2_c Day + NADH Day + H+_c Day  (cytosol  Day)

149. acetyl-CoA C-acyltransferase, putative / 3-ketoacyl-CoA thiolase, putative
   CoA_c Day + 3-Oxoadipyl-CoA Day ⇌ Succinyl-CoA Day + Acetyl-CoA Day  (cytosol  Day)

150. acetyl-CoA C-acyltransferase, putative / 3-ketoacyl-CoA thiolase, putative
   CoA_c Day + 2-Methylacetoacetyl-CoA Day ⇌ Propanoyl-CoA Day + Acetyl-CoA Day  (cytosol  Day)

151. hydroxymethylglutaryl-CoA lyase, putative / 3-hydroxy-3-methylglutarate-CoA lyase, putative / HMG-CoA lyase, putative
   (S)-3-Hydroxy-3-methylglutaryl-CoA Day ⇌ Acetyl-CoA Day + Acetoacetate Day  (cytosol  Day)

152. fumarylacetoacetase, putative
   Acetoacetate Day + Fumarate Day ⇌ 4-Fumarylacetoacetate Day + H2O_c Day  (cytosol  Day)

153. glycosyl hydrolase family 20 protein
   Chitobiose Day + H2O_c Day ⇌ 2 N-Acetyl-D-glucosamine Day  (cytosol  Day)

154. basic endochitinase
   H2O_c Day ⇌ N-Acetyl-D-glucosamine Day  (cytosol  Day)

155. porphobilinogen synthase, putative / delta-aminolevulinic acid dehydratase, putative
   2 5-Aminolevulinate Day ⇌ Porphobilinogen Day + 2 H2O_c Day  (cytosol  Day)

156. multi-copper oxidase type I family protein
   Oxygen_c Day + 2 Ascorbate_c Day ⇌ 2 L-Dehydroascorbate_c Day + 2 H2O_c Day  (cytosol  Day)

157. hydroxymethylbilane synthase (porphobilinogen deaminase, chloroplast) (pre-uroporphyrinogen synthase)
   4 Porphobilinogen Day + H2O_c Day ⇌ Hydroxymethylbilane Day + 4 NH3_c Day  (cytosol  Day)

158. urease, putative / urea amidohydrolase, putative
   Urea Day + H2O_c Day ⇌ CO2_c Day + 2 NH3_c Day  (cytosol  Day)

159. pyruvate dehydrogenase E1 component alpha subunit, chloroplast
   Thiamin diphosphate_c Day + Pyruvate_c Day ⇌ 2-(alpha-Hydroxyethyl)thiamine diphosphate Day + CO2_c Day  (cytosol  Day)

160. pyruvate decarboxylase, putative
   2-(alpha-Hydroxyethyl)thiamine diphosphate Day ⇌ Acetaldehyde Day + Thiamin diphosphate_c Day  (cytosol  Day)

161. aldehyde dehydrogenase, putative / antiquitin, putative
   Acetaldehyde Day + NAD+ Day + H2O_c Day ⇌ Acetate_c Day + NADH Day + H+_c Day  (cytosol  Day)

162. aminoacylase, putative / N-acyl-L-amino-acid amidohydrolase, putative
   N-Acetylornithine Day + H2O_c Day ⇌ Acetate_c Day + L-Ornithine_c Day  (cytosol  Day)

163. pyridoxal-5'-phosphate-dependent enzyme, beta family protein
   O-Acetyl-L-serine Day + Hydrogen sulfide_c Day ⇌ L-Cysteine Day + Acetate_c Day  (cytosol  Day)

164. cystathionine gamma-synthase, chloroplast / O-succinylhomoserine (Thiol)-lyase (CGS)
   O-Acetyl-L-homoserine Day + Hydrogen sulfide_c Day ⇌ L-Homocysteine Day + Acetate_c Day  (cytosol  Day)

165. cystathionine gamma-synthase, chloroplast / O-succinylhomoserine (Thiol)-lyase (CGS)
   O-Acetyl-L-homoserine Day + Thiosulfate Day + Thioredoxin Day + H+_c Day ⇌ L-Homocysteine Day + Sulfite Day + Oxidized thioredoxin Day + Acetate_c Day  (cytosol  Day)

166. pyridoxal-5'-phosphate-dependent enzyme, beta family protein
   O-Acetyl-L-serine Day + Thiosulfate Day ⇌ S-Sulfo-L-cysteine Day + Acetate_c Day  (cytosol  Day)

167. cystathionine gamma-synthase, chloroplast / O-succinylhomoserine (Thiol)-lyase (CGS)
   O-Acetyl-L-homoserine Day + L-Cysteine Day ⇌ L-Cystathionine Day + Acetate_c Day  (cytosol  Day)

168. pyridoxal-5'-phosphate-dependent enzyme, beta family protein
   O-Acetyl-L-serine Day + Selenide Day ⇌ Selenocysteine Day + Acetate_c Day  (cytosol  Day)

169. pyridoxal-5'-phosphate-dependent enzyme, beta family protein
   O-Acetyl-L-serine Day + Thiosulfate Day + Thioredoxin Day + H+_c Day ⇌ L-Cysteine Day + Sulfite Day + Oxidized thioredoxin Day + Acetate_c Day  (cytosol  Day)

170. cystathionine gamma-synthase, chloroplast / O-succinylhomoserine (Thiol)-lyase (CGS)
   O-Acetylhomoserine Day + Selenocysteine Day ⇌ Selenocystathionine Day + Acetate_c Day  (cytosol  Day)

171. cystathionine beta-lyase, chloroplast / beta-cystathionase / cysteine lyase (CBL)
   Selenocystathionine Day + H2O_c Day ⇌ Selenohomocysteine Day + NH3_c Day + Pyruvate_c Day  (cytosol  Day)

172. asparaginase
   L-Asparagine Day + H2O_c Day ⇌ L-Aspartate_c Day + NH3_c Day  (cytosol  Day)

173. aspartate aminotransferase, cytoplasmic isozyme 2 / transaminase A (ASP4)
   L-Aspartate_c Day + 2-Oxoglutarate_c Day ⇌ Oxaloacetate_c Day + L-Glutamate_c Day  (cytosol  Day)

174. alanine aminotransferase, putative
   L-Alanine_c Day + 2-Oxoglutarate_c Day ⇌ Pyruvate_c Day + L-Glutamate_c Day  (cytosol  Day)

175. glutamate decarboxylase 2 (GAD 2)
   L-Glutamate_c Day ⇌ 4-Aminobutanoate Day + CO2_c Day  (cytosol  Day)

176. aldehyde dehydrogenase, mitochondrial (ALDH3)
   4-Aminobutanal Day + NADP+ Day + H2O_c Day ⇌ 4-Aminobutanoate Day + NADPH Day  (cytosol  Day)

177. tetrahydrofolate dehydrogenase/cyclohydrolase, putative
   5,10-Methylenetetrahydrofolate Day + NADP+ Day ⇌ 5,10-Methenyltetrahydrofolate Day + NADPH Day + H+_c Day  (cytosol  Day)

178. formate--tetrahydrofolate ligase / 10-formyltetrahydrofolate synthetase (THFS)
   5,10-Methenyltetrahydrofolate Day + H2O_c Day ⇌ 10-Formyltetrahydrofolate Day + H+_c Day  (cytosol  Day)

179. formyltransferase, putative
   L-Methionyl-tRNA Day + 10-Formyltetrahydrofolate Day ⇌ Tetrahydrofolate Day + N-Formylmethionyl-tRNA Day  (cytosol  Day)

180. bifunctional dihydrofolate reductase-thymidylate synthase 1 / DHFR-TS (THY-1)
   Dihydrofolate Day + NADH Day + H+_c Day ⇌ Tetrahydrofolate Day + NAD+ Day  (cytosol  Day)

181. L-lactate dehydrogenase, putative
   (S)-Lactate Day + NAD+ Day ⇌ Pyruvate_c Day + NADH Day + H+_c Day  (cytosol  Day)

182. succinate-semialdehyde dehydrogenase (SSADH1)
   Succinate semialdehyde Day + NAD+ Day + H2O_c Day ⇌ Succinate_c Day + NADH Day + H+_c Day  (cytosol  Day)

183. alcohol dehydrogenase, putative
   Ethanol Day + NAD+ Day ⇌ Acetaldehyde Day + NADH Day + H+_c Day  (cytosol  Day)

184. threonine aldolase family protein
   Acetaldehyde Day + Pyruvate_c Day ⇌ 4-Hydroxy-2-oxopentanoate Day  (cytosol  Day)

185. 2,3-biphosphoglycerate-independent phosphoglycerate mutase family protein / phosphoglyceromutase family protein
   (Z)-5-Oxohex-2-enedioate Day + H2O_c Day ⇌ 4-Hydroxy-2-oxopentanoate Day + CO2_c Day  (cytosol  Day)

186. omega-3 fatty acid desaturase, chloroplast (FAD7) (FADD)
   Oxygen_c Day + 2 6-Hydroxynicotinate Day ⇌ 2 2,5-Dihydroxypyridine Day + 2 CO2_c Day  (cytosol  Day)

187. adenosylmethionine decarboxylase family protein
   S-Adenosyl-L-methionine Day ⇌ S-Adenosylmethioninamine Day + CO2_c Day  (cytosol  Day)

188. 2,3-biphosphoglycerate-independent phosphoglycerate mutase family protein / phosphoglyceromutase family protein
   2-Hydroxyethylenedicarboxylate Day ⇌ Pyruvate_c Day + CO2_c Day  (cytosol  Day)

189. phosphoenolpyruvate carboxylase, putative / PEP carboxylase, putative (PPC1)
   Orthophosphate_c Day + Oxaloacetate_c Day ⇌ H2O_c Day + Phosphoenolpyruvate_c Day + CO2_c Day  (cytosol  Day)

190. diaminopimelate decarboxylase, putative / DAP carboxylase, putative
   meso-2,6-Diaminoheptanedioate Day ⇌ L-Lysine Day + CO2_c Day  (cytosol  Day)

191. glutamate decarboxylase 2 (GAD 2)
   L-Aspartate_c Day ⇌ beta-Alanine Day + CO2_c Day  (cytosol  Day)

192. arginine decarboxylase 1 (SPE1) (ARGDC)
   L-Arginine Day ⇌ Agmatine Day + CO2_c Day  (cytosol  Day)

193. prephenate dehydratase family protein
   L-Arogenate Day ⇌ L-Phenylalanine Day + H2O_c Day + CO2_c Day  (cytosol  Day)

194. tyrosine decarboxylase, putative
   L-Tyrosine Day ⇌ Tyramine Day + CO2_c Day  (cytosol  Day)

195. beta-ureidopropionase
   3-Ureidopropionate Day + H2O_c Day ⇌ beta-Alanine Day + CO2_c Day + NH3_c Day  (cytosol  Day)

196. methylmalonate-semialdehyde dehydrogenase, putative
   (S)-Methylmalonate semialdehyde Day + CoA_c Day + NAD+ Day ⇌ Propanoyl-CoA Day + CO2_c Day + NADH Day + H+_c Day  (cytosol  Day)

197. uridine 5'-monophosphate synthase / UMP synthase (PYRE-F) (UMPS)
   Orotidine 5'-phosphate Day ⇌ UMP Day + CO2_c Day  (cytosol  Day)

198. aminomethyltransferase, putative
   Glycine_c Day + Tetrahydrofolate Day + NAD+ Day ⇌ 5,10-Methylenetetrahydrofolate Day + NH3_c Day + CO2_c Day + NADH Day + H+_c Day  (cytosol  Day)

199. glycine hydroxymethyltransferase, putative / serine hydroxymethyltransferase, putative / serine/threonine aldolase, putative
   5,10-Methylenetetrahydrofolate Day + Glycine_c Day + H2O_c Day ⇌ Tetrahydrofolate Day + L-Serine_c Day  (cytosol  Day)

200. serine C-palmitoyltransferase, putative
   Palmitoyl-CoA Day + L-Serine_c Day ⇌ 3-Dehydrosphinganine Day + CoA_c Day + CO2_c Day  (cytosol  Day)

201. oxidoreductase, 2OG-Fe(II) oxygenase family protein
   L-Proline Day + 2-Oxoglutarate_c Day + Oxygen_c Day ⇌ trans-4-Hydroxy-L-proline Day + Succinate_c Day + CO2_c Day  (cytosol  Day)

202. 4-hydroxyphenylpyruvate dioxygenase (HPD)
   Phenylpyruvate Day + Oxygen_c Day ⇌ 2-Hydroxyphenylacetate Day + CO2_c Day  (cytosol  Day)

203. prephenate dehydratase family protein
   Prephenate Day ⇌ Phenylpyruvate Day + H2O_c Day + CO2_c Day  (cytosol  Day)

204. 6-phosphogluconate dehydrogenase family protein
   6-Phospho-D-gluconate Day + NADP+ Day ⇌ D-Ribulose 5-phosphate Day + CO2_c Day + NADPH Day + H+_c Day  (cytosol  Day)

205. chalcone and stilbene synthase family protein
   p-Coumaroyl-CoA Day + 3 Malonyl-CoA Day ⇌ Isosalipurpol Day + 4 CoA_c Day + 3 CO2_c Day  (cytosol  Day)

206. glutamate decarboxylase 2 (GAD 2)
   L-Cysteate Day ⇌ Taurine Day + CO2_c Day  (cytosol  Day)

207. 2-oxoisovalerate dehydrogenase, putative / 3-methyl-2-oxobutanoate dehydrogenase, putative / branched-chain alpha-keto acid dehydrogenase E1 alpha subunit, putative
   3-Methyl-2-oxobutanoic acid Day + Lipoamide Day ⇌ S-(2-Methylpropanoyl)-dihydrolipoamide Day + CO2_c Day  (cytosol  Day)

208. 2-oxoisovalerate dehydrogenase, putative / 3-methyl-2-oxobutanoate dehydrogenase, putative / branched-chain alpha-keto acid dehydrogenase E1 alpha subunit, putative
   4-Methyl-2-oxopentanoate Day + Lipoamide Day ⇌ S-(3-Methylbutanoyl)-dihydrolipoamide Day + CO2_c Day  (cytosol  Day)

209. 2-oxoglutarate dehydrogenase E1 component, putative / oxoglutarate decarboxylase, putative / alpha-ketoglutaric dehydrogenase, putative
   2-Oxoadipate Day + CoA_c Day + NAD+ Day ⇌ Glutaryl-CoA Day + CO2_c Day + NADH Day + H+_c Day  (cytosol  Day)

210. 2-oxoglutarate dehydrogenase E1 component, putative / oxoglutarate decarboxylase, putative / alpha-ketoglutaric dehydrogenase, putative
   2-Oxoadipate Day + Lipoamide Day ⇌ S-Glutaryldihydrolipoamide Day + CO2_c Day  (cytosol  Day)

211. phosphatidylserine decarboxylase
   Phosphatidylserine Day ⇌ Phosphatidylethanolamine Day + CO2_c Day  (cytosol  Day)

212. tyrosine decarboxylase, putative
   3,4-Dihydroxy-L-phenylalanine Day ⇌ 4-(2-Aminoethyl)-1,2-benzenediol Day + CO2_c Day  (cytosol  Day)

213. copper amine oxidase, putative
   4-(2-Aminoethyl)-1,2-benzenediol Day + H2O_c Day + Oxygen_c Day ⇌ 3,4-Dihydroxyphenylacetaldehyde Day + NH3_c Day + H2O2 Day  (cytosol  Day)

214. L-aspartate oxidase family
   L-Aspartate_c Day + Oxygen_c Day ⇌ Iminoaspartate Day + H2O2 Day  (cytosol  Day)

215. sulfite oxidase
   Sulfite Day + Oxygen_c Day + H2O_c Day ⇌ Sulfate_c Day + H2O2 Day  (cytosol  Day)

216. peroxidase, putative
   Methanol Day + H2O2 Day ⇌ Formaldehyde Day + 2 H2O_c Day  (cytosol  Day)

217. sarcosine oxidase family protein
   Sarcosine Day + H2O_c Day + Oxygen_c Day ⇌ Glycine_c Day + Formaldehyde Day + H2O2 Day  (cytosol  Day)

218. alanine--glyoxylate aminotransferase, putative / beta-alanine-pyruvate aminotransferase, putative / AGT, putative
   L-Alanine_c Day + Glyoxylate Day ⇌ Pyruvate_c Day + Glycine_c Day  (cytosol  Day)

219. peptidase M1 family protein
   Cys-Gly Day + H2O_c Day ⇌ L-Cysteine Day + Glycine_c Day  (cytosol  Day)

220. glycine hydroxymethyltransferase, putative / serine hydroxymethyltransferase, putative / serine/threonine aldolase, putative
   3-Hydroxy-N6,N6,N6-trimethyl-L-lysine Day ⇌ 4-Trimethylammoniobutanal Day + Glycine_c Day  (cytosol  Day)

221. branched chain alpha-keto acid dehydrogenase E2 subunit (din3)
   4-Hydroxyphenylacetyl-CoA Day + Glycine_c Day ⇌ 4-Hydroxyphenylacetylglycine Day + CoA_c Day  (cytosol  Day)

222. glycerol-3-phosphate acyltransferase, chloroplast (ATS1)
   sn-Glycerol 3-phosphate Day + Acyl-CoA Day ⇌ 1-Acyl-sn-glycerol 3-phosphate Day + CoA_c Day  (cytosol  Day)

223. phospholipid/glycerol acyltransferase family protein
   1-Acyl-sn-glycerol 3-phosphate Day + Acyl-CoA Day ⇌ Phosphatidate Day + CoA_c Day  (cytosol  Day)

224. 3-oxoacyl-[acyl-carrier-protein] synthase III, chloroplast / beta-ketoacyl-ACP synthase III / 3-ketoacyl-acyl carrier protein synthase III (KAS III)
   Acetyl-CoA Day + Acyl-carrier protein Day ⇌ CoA_c Day + Acetyl-[acyl-carrier protein] Day  (cytosol  Day)

225. 3-oxoacyl-[acyl-carrier-protein] synthase III, chloroplast / beta-ketoacyl-ACP synthase III / 3-ketoacyl-acyl carrier protein synthase III (KAS III)
   Acetyl-[acyl-carrier protein] Day + Malonyl-[acyl-carrier protein] Day ⇌ Acetoacetyl-[acp] Day + CO2_c Day + Acyl-carrier protein Day  (cytosol  Day)